One subsystem of Path2Models BMID000000140205, a genome-scale metabolic model of Shewanella sediminis (strain HAW-EB3): 1 reaction and 2 genes.
The model assigns no subsystems; reactions are grouped by the KEGG pathway of their KEGG reaction, so a group may be only a fragment of its pathway. Arrows are two-way because the pipeline did not curate directions.

1. chorismate hydroxymutase, EC 5.4.4.2, 5.4.99.6
   chorismate(2-) <=> isochorismate(2-)  (intracellular)
   Genes: Ssed_0130 or MetaCyc_GH7Q_133_MONOMER

Subsystem: Biosynthesis of siderophore group nonribosomal peptides